Pathway: Biosynthesis of amino acids - Stygiolobus azoricus
KEGG pathway sazo01230
Organism: Stygiolobus azoricus (Prokaryotes > Archaea > Thermoproteota > Stygiolobus)
Genes are placed on KEGG's reference pathway by orthology. The organism may not use every step.
Class: Pathway map

## Shikimate pathway, phosphoenolpyruvate + erythrose-4P => chorismate (module M00022, complete in this genome)
(1) Phosphoenolpyruvate + D-Erythrose 4-phosphate => 2-Dehydro-3-deoxy-D-arabino-heptonate 7-phosphate. Phosphoenolpyruvate + D-Erythrose 4-phosphate + H2O <=> 2-Dehydro-3-deoxy-D-arabino-heptonate 7-phosphate + Orthophosphate (R01826, EC 2.5.1.54). Catalysed by 3-deoxy-7-phosphoheptulonate synthase: aroF (D1868_08225).
(2) 2-Dehydro-3-deoxy-D-arabino-heptonate 7-phosphate => 3-Dehydroquinate. 2-Dehydro-3-deoxy-D-arabino-heptonate 7-phosphate <=> 3-Dehydroquinate + Orthophosphate (R03083, EC 4.2.3.4). Catalysed by 3-dehydroquinate synthase: D1868_08230.
(3) 3-Dehydroquinate => 3-Dehydroshikimate. 3-Dehydroquinate <=> 3-Dehydroshikimate + H2O (R03084, EC 4.2.1.10). Catalysed by 3-dehydroquinate dehydratase I: D1868_08255.
(4) 3-Dehydroshikimate => Shikimate. Shikimate + NADP+ <=> 3-Dehydroshikimate + NADPH + H+ (R02413, EC 1.1.1.25). Catalysed by shikimate dehydrogenase: aroE (D1868_08235).
(5) Shikimate => Shikimate 3-phosphate. ATP + Shikimate <=> ADP + Shikimate 3-phosphate (R02412, EC 2.7.1.71). Catalysed by shikimate kinase: D1868_08245.
(6) Shikimate 3-phosphate => 5-O-(1-Carboxyvinyl)-3-phosphoshikimate. Phosphoenolpyruvate + Shikimate 3-phosphate <=> Orthophosphate + 5-O-(1-Carboxyvinyl)-3-phosphoshikimate (R03460, EC 2.5.1.19). Catalysed by 3-phosphoshikimate 1-carboxyvinyltransferase: aroA (D1868_08250).
(7) 5-O-(1-Carboxyvinyl)-3-phosphoshikimate => Chorismate. 5-O-(1-Carboxyvinyl)-3-phosphoshikimate <=> Chorismate + Orthophosphate (R01714, EC 4.2.3.5). Catalysed by chorismate synthase: aroC (D1868_08240).

## Glycolysis, core module involving three-carbon compounds (module M00002, complete in this genome)
(1) Glycerone phosphate <=> D-Glyceraldehyde 3-phosphate. D-Glyceraldehyde 3-phosphate <=> Glycerone phosphate (R01015, EC 5.3.1.1). Catalysed by triosephosphate isomerase (TIM): tpiA (D1868_09790).
(2) D-Glyceraldehyde 3-phosphate <=> 3-Phospho-D-glyceroyl phosphate. D-Glyceraldehyde 3-phosphate + Orthophosphate + NAD+ <=> 3-Phospho-D-glyceroyl phosphate + NADH + H+ (R01061, EC 1.2.1.59). Catalysed by glyceraldehyde-3-phosphate dehydrogenase (NAD(P)+) (phosphorylating): D1868_04885. Alternatively: D-Glyceraldehyde 3-phosphate + Orthophosphate + NADP+ <=> 3-Phospho-D-glyceroyl phosphate + NADPH + H+ (R01063, EC 1.2.1.59). Catalysed by glyceraldehyde-3-phosphate dehydrogenase (NAD(P)+) (phosphorylating): D1868_04885.
(3) 3-Phospho-D-glyceroyl phosphate <=> 3-Phospho-D-glycerate. ATP + 3-Phospho-D-glycerate <=> ADP + 3-Phospho-D-glyceroyl phosphate (R01512, EC 2.7.2.3). Catalysed by phosphoglycerate kinase: pgk (D1868_04890).
(4) 3-Phospho-D-glycerate <=> 2-Phospho-D-glycerate. 2-Phospho-D-glycerate <=> 3-Phospho-D-glycerate (R01518, EC 5.4.2.11, 5.4.2.12). Catalysed by 2,3-bisphosphoglycerate-dependent phosphoglycerate mutase: D1868_09360; 2,3-bisphosphoglycerate-independent phosphoglycerate mutase: D1868_02540.
(5) 2-Phospho-D-glycerate <=> Phosphoenolpyruvate. 2-Phospho-D-glycerate <=> Phosphoenolpyruvate + H2O (R00658, EC 4.2.1.11). Catalysed by enolase 1/2/3: D1868_04795.
(6) Phosphoenolpyruvate => Pyruvate. ATP + Pyruvate <=> ADP + Phosphoenolpyruvate (R00200, EC 2.7.1.40). Catalysed by pyruvate kinase: pyk (D1868_05630).

## Tryptophan biosynthesis, chorismate => tryptophan (module M00023, complete in this genome)
(1) Chorismate => Anthranilate. Chorismate + Ammonia <=> Anthranilate + Pyruvate + H2O (R00985, EC 4.1.3.27). Catalysed by anthranilate synthase component I: D1868_04585; anthranilate synthase component II: D1868_04590. Alternatively: Chorismate + L-Glutamine <=> Anthranilate + Pyruvate + L-Glutamate (R00986, EC 4.1.3.27). Catalysed by anthranilate synthase component I: D1868_04585; anthranilate synthase component II: D1868_04590.
(2) Anthranilate => N-(5-Phospho-D-ribosyl)anthranilate. N-(5-Phospho-D-ribosyl)anthranilate + Diphosphate <=> Anthranilate + 5-Phospho-alpha-D-ribose 1-diphosphate (R01073, EC 2.4.2.18). Catalysed by anthranilate phosphoribosyltransferase: trpD (D1868_04575).
(3) N-(5-Phospho-D-ribosyl)anthranilate <=> 1-(2-Carboxyphenylamino)-1-deoxy-D-ribulose 5-phosphate (R03509, EC 5.3.1.24). Catalysed by phosphoribosylanthranilate isomerase: D1868_04580.
(4) 1-(2-Carboxyphenylamino)-1-deoxy-D-ribulose 5-phosphate => Indoleglycerol phosphate. 1-(2-Carboxyphenylamino)-1-deoxy-D-ribulose 5-phosphate <=> Indoleglycerol phosphate + CO2 + H2O (R03508, EC 4.1.1.48). Catalysed by indole-3-glycerol phosphate synthase: trpC (D1868_04595).
(5) Indoleglycerol phosphate => L-Tryptophan. L-Serine + Indoleglycerol phosphate <=> L-Tryptophan + D-Glyceraldehyde 3-phosphate + H2O (R02722, EC 4.2.1.20). Catalysed by tryptophan synthase alpha chain: D1868_04570; tryptophan synthase beta chain: D1868_04565.

## Threonine biosynthesis, aspartate => homoserine => threonine (module M00018, complete in this genome)
(1) L-Aspartate => 4-Phospho-L-aspartate. ATP + L-Aspartate <=> ADP + 4-Phospho-L-aspartate (R00480, EC 2.7.2.4). Catalysed by aspartate kinase: D1868_04520.
(2) 4-Phospho-L-aspartate => L-Aspartate 4-semialdehyde. L-Aspartate 4-semialdehyde + Orthophosphate + NADP+ <=> 4-Phospho-L-aspartate + NADPH + H+ (R02291, EC 1.2.1.11). Catalysed by aspartate-semialdehyde dehydrogenase: asd (D1868_04515).
(3) L-Aspartate 4-semialdehyde => L-Homoserine. L-Homoserine + NAD+ <=> L-Aspartate 4-semialdehyde + NADH + H+ (R01773, EC 1.1.1.3). Catalysed by homoserine dehydrogenase: D1868_05560. Alternatively: L-Homoserine + NADP+ <=> L-Aspartate 4-semialdehyde + NADPH + H+ (R01775, EC 1.1.1.3). Catalysed by homoserine dehydrogenase: D1868_05560.
(4) L-Homoserine => O-Phospho-L-homoserine. ATP + L-Homoserine <=> ADP + O-Phospho-L-homoserine (R01771, EC 2.7.1.39). Catalysed by homoserine kinase: D1868_10335.
(5) O-Phospho-L-homoserine => L-Threonine. O-Phospho-L-homoserine + H2O <=> L-Threonine + Orthophosphate (R01466, EC 4.2.3.1). Catalysed by threonine synthase: D1868_04525, D1868_10600.

## Lysine biosynthesis, mediated by LysW, 2-aminoadipate => lysine (module M00031, complete in this genome)
(1) L-2-Aminoadipate => LysW-gamma-L-alpha-aminoadipate. L-2-Aminoadipate + alpha-Aminoadipate carrier protein LysW + ATP <=> LysW-gamma-L-alpha-aminoadipate + ADP + Orthophosphate (R09775, EC 6.3.2.43). Catalysed by [lysine-biosynthesis-protein LysW]---L-2-aminoadipate ligase: lysX (D1868_01575).
(2) LysW-gamma-L-alpha-aminoadipate => LysW-gamma-L-alpha-aminoadipyl 6-phosphate. LysW-gamma-L-alpha-aminoadipate + ATP <=> LysW-gamma-L-alpha-aminoadipyl 6-phosphate + ADP (R09776, EC 2.7.2.17). Catalysed by [amino group carrier protein]-L-2-aminoadipate/L-glutamate 6-kinase: D1868_01590.
(3) LysW-gamma-L-alpha-aminoadipyl 6-phosphate => LysW-gamma-L-alpha-aminoadipate 6-semialdehyde. LysW-gamma-L-alpha-aminoadipyl 6-phosphate + NADPH + H+ <=> LysW-gamma-L-alpha-aminoadipate 6-semialdehyde + NADP+ + Orthophosphate (R09777, EC 1.2.1.103). Catalysed by [amino group carrier protein]-6-phospho-L-2-aminoadipate/5-phospho-L-glutamate reductase: D1868_01595.
(4) LysW-gamma-L-alpha-aminoadipate 6-semialdehyde => LysW-gamma-L-lysine. LysW-gamma-L-alpha-aminoadipate 6-semialdehyde + L-Glutamate <=> LysW-gamma-L-lysine + 2-Oxoglutarate (R09778, EC 2.6.1.118). Catalysed by [amino-group carrier protein]-gamma-(L-lysyl/L-ornithyl)-L-glutamate aminotransferase: D1868_01570.
(5) LysW-gamma-L-lysine => L-Lysine. LysW-gamma-L-lysine + H2O <=> L-Lysine + alpha-Aminoadipate carrier protein LysW (R09779, EC 3.5.1.130). Catalysed by [amino group carrier protein]-lysine/ornithine hydrolase: D1868_01565.

## Ornithine biosynthesis, mediated by LysW, glutamate => ornithine (module M00763, complete in this genome)
(1) L-Glutamate => LysW-L-glutamate. L-Glutamate + alpha-Aminoadipate carrier protein LysW + ATP <=> LysW-L-glutamate + ADP + Orthophosphate (R10929, EC 6.3.2.60). Catalysed by glutamate---[amino group carrier protein] ligase: lysX (D1868_05495).
(2) LysW-L-glutamate => LysW-L-glutamyl 5-phosphate. LysW-L-glutamate + ATP <=> LysW-L-glutamyl 5-phosphate + ADP (R10930, EC 2.7.2.19). Catalysed by [amino group carrier protein]-L-2-aminoadipate/L-glutamate 6-kinase: D1868_01590.
(3) LysW-L-glutamyl 5-phosphate => LysW-L-glutamate 5-semialdehyde. LysW-L-glutamyl 5-phosphate + NADPH + H+ <=> LysW-L-glutamate 5-semialdehyde + NADP+ + Orthophosphate (R10931, EC 1.2.1.106). Catalysed by [amino group carrier protein]-6-phospho-L-2-aminoadipate/5-phospho-L-glutamate reductase: D1868_01595.
(4) LysW-L-glutamate 5-semialdehyde => LysW-L-ornithine. LysW-L-glutamate 5-semialdehyde + L-Glutamate <=> LysW-L-ornithine + 2-Oxoglutarate (R10932, EC 2.6.1.-). Catalysed by [amino-group carrier protein]-gamma-(L-lysyl/L-ornithyl)-L-glutamate aminotransferase: D1868_01570.
(5) LysW-L-ornithine => L-Ornithine. LysW-L-ornithine + H2O <=> L-Ornithine + alpha-Aminoadipate carrier protein LysW (R10933, EC 3.5.1.132). Catalysed by [amino group carrier protein]-lysine/ornithine hydrolase: D1868_01565.

## Citrate cycle, first carbon oxidation, oxaloacetate => 2-oxoglutarate (module M00010, complete in this genome)
(1) Oxaloacetate + Acetyl-CoA => Citrate. Citrate + CoA <=> Acetyl-CoA + H2O + Oxaloacetate (R00351, EC 2.3.3.5). Catalysed by 2-methylcitrate synthase: D1868_01210.
(2) Citrate => Isocitrate. Citrate <=> cis-Aconitate + H2O (R01325, EC 4.2.1.3). Catalysed by aconitate hydratase A / 2-methylisocitrate dehydratase: acnA (D1868_03635). Then: Isocitrate <=> cis-Aconitate + H2O (R01900, EC 4.2.1.3). Catalysed by aconitate hydratase A / 2-methylisocitrate dehydratase: acnA. Alternatively: Citrate <=> Isocitrate (R01324, EC 4.2.1.3). Catalysed by aconitate hydratase A / 2-methylisocitrate dehydratase: acnA.
(3) Isocitrate => 2-Oxoglutarate. Isocitrate + NADP+ <=> Oxalosuccinate + NADPH + H+ (R01899, EC 1.1.1.42). Catalysed by isocitrate dehydrogenase: D1868_09125. Then: Oxalosuccinate <=> 2-Oxoglutarate + CO2 (R00268, EC 1.1.1.42). Catalysed by isocitrate dehydrogenase: D1868_09125. Alternatively: Isocitrate + NADP+ <=> 2-Oxoglutarate + CO2 + NADPH + H+ (R00267, EC 1.1.1.42). Catalysed by isocitrate dehydrogenase: D1868_09125.

## Pentose phosphate pathway, archaea, fructose-6P => ribose-5P (module M00580, complete in this genome)
(1) D-Fructose 6-phosphate <=> D-arabino-Hex-3-ulose 6-phosphate. D-arabino-Hex-3-ulose 6-phosphate <=> D-Fructose 6-phosphate (R05339, EC 5.3.1.27). Catalysed by 6-phospho-3-hexuloisomerase: hxlB (D1868_01610).
(2) D-arabino-Hex-3-ulose 6-phosphate <=> D-Ribulose 5-phosphate. D-Ribulose 5-phosphate + Formaldehyde <=> D-arabino-Hex-3-ulose 6-phosphate (R05338, EC 4.1.2.43). Catalysed by 3-hexulose-6-phosphate synthase: D1868_00970.
(3) D-Ribulose 5-phosphate <=> D-Ribose 5-phosphate. D-Ribose 5-phosphate <=> D-Ribulose 5-phosphate (R01056, EC 5.3.1.6). Catalysed by ribose 5-phosphate isomerase A: rpiA (D1868_04820).

## Arginine biosynthesis, ornithine => arginine (module M00844, complete in this genome)
(1) Carbamoyl phosphate + L-Ornithine => L-Citrulline. Carbamoyl phosphate + L-Ornithine <=> Orthophosphate + L-Citrulline (R01398, EC 2.1.3.3). Catalysed by ornithine carbamoyltransferase: argF (D1868_04500).
(2) L-Citrulline + L-Aspartate => N-(L-Arginino)succinate. ATP + L-Citrulline + L-Aspartate <=> AMP + Diphosphate + N-(L-Arginino)succinate (R01954, EC 6.3.4.5). Catalysed by argininosuccinate synthase: D1868_05475.
(3) N-(L-Arginino)succinate => L-Arginine + Fumarate. N-(L-Arginino)succinate <=> Fumarate + L-Arginine (R01086, EC 4.3.2.1). Catalysed by argininosuccinate lyase: argH (D1868_05480).

## Valine/isoleucine biosynthesis, pyruvate => valine / 2-oxobutanoate => isoleucine (module M00019, partly present)
(1) Pyruvate => (S)-2-Acetolactate. (S)-2-Acetolactate + CO2 <=> 2 Pyruvate (R00226, EC 2.2.1.6). Catalysed by acetolactate synthase I/II/III large subunit: D1868_05180, D1868_07670.
(2) (S)-2-Acetolactate <=> 3-Hydroxy-3-methyl-2-oxobutanoic acid (R05071, EC 1.1.1.86). Catalysed by ketol-acid reductoisomerase: ilvC (D1868_05170).
(3) 3-Hydroxy-3-methyl-2-oxobutanoic acid => (R)-2,3-Dihydroxy-3-methylbutanoate. (R)-2,3-Dihydroxy-3-methylbutanoate + NADP+ <=> 3-Hydroxy-3-methyl-2-oxobutanoic acid + NADPH + H+ (R04440, EC 1.1.1.86). Catalysed by ketol-acid reductoisomerase: ilvC.
- Alternative to steps 2-3: (S)-2-Acetolactate => (R)-2,3-Dihydroxy-3-methylbutanoate. (R)-2,3-Dihydroxy-3-methylbutanoate + NADP+ <=> (S)-2-Acetolactate + NADPH + H+ (R04439, EC 1.1.1.86). Catalysed by ketol-acid reductoisomerase: ilvC.
(4) (R)-2,3-Dihydroxy-3-methylbutanoate => 3-Methyl-2-oxobutanoic acid. (R)-2,3-Dihydroxy-3-methylbutanoate <=> 3-Methyl-2-oxobutanoic acid + H2O (R04441, EC 4.2.1.9). Catalysed by dihydroxy-acid dehydratase: ilvD (D1868_09090).
(5) 3-Methyl-2-oxobutanoic acid <=> L-Valine. Reaction R01214. No gene is listed for this step.
(6) New starting compound: 2-Oxobutanoate => (S)-2-Aceto-2-hydroxybutanoate. Pyruvate + 2-Oxobutanoate <=> (S)-2-Aceto-2-hydroxybutanoate + CO2 (R08648, EC 2.2.1.6). Catalysed by acetolactate synthase I/II/III large subunit: D1868_05180, D1868_07670.
(7) (S)-2-Aceto-2-hydroxybutanoate <=> (R)-3-Hydroxy-3-methyl-2-oxopentanoate (R05069, EC 1.1.1.86). Catalysed by ketol-acid reductoisomerase: ilvC.
(8) (R)-3-Hydroxy-3-methyl-2-oxopentanoate => (R)-2,3-Dihydroxy-3-methylpentanoate. (R)-2,3-Dihydroxy-3-methylpentanoate + NADP+ <=> (R)-3-Hydroxy-3-methyl-2-oxopentanoate + NADPH + H+ (R05068, EC 1.1.1.86). Catalysed by ketol-acid reductoisomerase: ilvC.
(9) (R)-2,3-Dihydroxy-3-methylpentanoate => (S)-3-Methyl-2-oxopentanoic acid. (R)-2,3-Dihydroxy-3-methylpentanoate <=> (S)-3-Methyl-2-oxopentanoic acid + H2O (R05070, EC 4.2.1.9). Catalysed by dihydroxy-acid dehydratase: ilvD.
(10) (S)-3-Methyl-2-oxopentanoic acid <=> L-Isoleucine. Reaction R02199. No gene is listed for this step.

## Histidine biosynthesis, PRPP => histidine (module M00026, partly present)
(1) 5-Phospho-alpha-D-ribose 1-diphosphate => 1-(5-Phospho-D-ribosyl)-ATP. 1-(5-Phospho-D-ribosyl)-ATP + Diphosphate <=> ATP + 5-Phospho-alpha-D-ribose 1-diphosphate (R01071, EC 2.4.2.17). Catalysed by ATP phosphoribosyltransferase: D1868_05250.
(2) 1-(5-Phospho-D-ribosyl)-ATP => Phosphoribosyl-AMP. 1-(5-Phospho-D-ribosyl)-ATP + H2O <=> Phosphoribosyl-AMP + Diphosphate (R04035, EC 3.6.1.31). Catalysed by phosphoribosyl-ATP pyrophosphohydrolase: hisE (D1868_05275).
(3) Phosphoribosyl-AMP => 5-(5-Phospho-D-ribosylaminoformimino)-1-(5-phosphoribosyl)-imidazole-4-carboxamide. Phosphoribosyl-AMP + H2O <=> 5-(5-Phospho-D-ribosylaminoformimino)-1-(5-phosphoribosyl)-imidazole-4-carboxamide (R04037, EC 3.5.4.19). Catalysed by phosphoribosyl-AMP cyclohydrolase: hisI (D1868_05285).
(4) 5-(5-Phospho-D-ribosylaminoformimino)-1-(5-phosphoribosyl)-imidazole-4-carboxamide <=> N-(5'-Phospho-D-1'-ribulosylformimino)-5-amino-1-(5''-phospho-D-ribosyl)-4-imidazolecarboxamide (R04640, EC 5.3.1.16). Catalysed by phosphoribosylformimino-5-aminoimidazole carboxamide ribotide isomerase: D1868_05255.
(5) N-(5'-Phospho-D-1'-ribulosylformimino)-5-amino-1-(5''-phospho-D-ribosyl)-4-imidazolecarboxamide => D-erythro-1-(Imidazol-4-yl)glycerol 3-phosphate. N-(5'-Phospho-D-1'-ribulosylformimino)-5-amino-1-(5''-phospho-D-ribosyl)-4-imidazolecarboxamide + L-Glutamine <=> D-erythro-1-(Imidazol-4-yl)glycerol 3-phosphate + 1-(5'-Phosphoribosyl)-5-amino-4-imidazolecarboxamide + L-Glutamate (R04558, EC 4.3.2.10). Catalysed by imidazole glycerol-phosphate synthase subunit HisF: hisF (D1868_05265); imidazole glycerol-phosphate synthase subunit HisH: hisH (D1868_05280).
(6) D-erythro-1-(Imidazol-4-yl)glycerol 3-phosphate => 3-(Imidazol-4-yl)-2-oxopropyl phosphate. D-erythro-1-(Imidazol-4-yl)glycerol 3-phosphate <=> 3-(Imidazol-4-yl)-2-oxopropyl phosphate + H2O (R03457, EC 4.2.1.19). Catalysed by imidazoleglycerol-phosphate dehydratase: hisBd (D1868_05260).
(7) 3-(Imidazol-4-yl)-2-oxopropyl phosphate => L-Histidinol phosphate. L-Histidinol phosphate + 2-Oxoglutarate <=> 3-(Imidazol-4-yl)-2-oxopropyl phosphate + L-Glutamate (R03243, EC 2.6.1.9). Catalysed by histidinol-phosphate aminotransferase: D1868_02750, hisC (D1868_05245).
(8) L-Histidinol phosphate => L-Histidinol. Reaction R03013. No gene is listed for this step.
(9) L-Histidinol => L-Histidinal. L-Histidinol + NAD+ <=> L-Histidinal + NADH + H+ (R03012, EC 1.1.1.23). Catalysed by histidinol dehydrogenase: hisD (D1868_05270).
(10) L-Histidinal => L-Histidine. L-Histidinal + H2O + NAD+ <=> L-Histidine + NADH + H+ (R01163, EC 1.1.1.23). Catalysed by histidinol dehydrogenase: hisD.

## Methionine biosynthesis, aspartate => homoserine => methionine (module M00017, partly present)
(1) L-Aspartate => 4-Phospho-L-aspartate. Reaction R00480 (D1868_04520), as in step 1 of module M00018.
(2) 4-Phospho-L-aspartate => L-Aspartate 4-semialdehyde. Reaction R02291 (asd), as in step 2 of module M00018.
(3) L-Aspartate 4-semialdehyde => L-Homoserine. Reaction R01773 (D1868_05560), as in step 3 of module M00018. Alternatively: Reaction R01775 (D1868_05560), as in step 3 of module M00018.
(4) L-Homoserine => O-Succinyl-L-homoserine. Reaction R01777. No gene is listed for this step.
(5) O-Succinyl-L-homoserine => L-Cystathionine. O-Succinyl-L-homoserine + L-Cysteine <=> L-Cystathionine + Succinate (R03260, EC 2.5.1.48). Catalysed by cystathionine gamma-synthase: D1868_10330.
(6) From the product of step 3: L-Homoserine => O-Phospho-L-homoserine. Reaction R01771 (D1868_10335), as in step 4 of module M00018.
(7) O-Phospho-L-homoserine => L-Cystathionine. Reaction R13363. No gene is listed for this step.
(8) L-Cystathionine => L-Homocysteine. Reaction R01286. No gene is listed for this step.
(9) L-Homocysteine => L-Methionine. 5-Methyltetrahydropteroyltri-L-glutamate + L-Homocysteine <=> Tetrahydropteroyltri-L-glutamate + L-Methionine (R04405, EC 2.1.1.14). Catalysed by 5-methyltetrahydropteroyltriglutamate--homocysteine methyltransferase: D1868_02490, D1868_02495.

## Phenylalanine biosynthesis, chorismate => phenylpyruvate => phenylalanine (module M00024, partly present)
(1) Chorismate <=> Prephenate (R01715, EC 5.4.99.5). Catalysed by chorismate mutase / prephenate dehydrogenase: D1868_08220.
(2) Prephenate => Phenylpyruvate. Prephenate <=> Phenylpyruvate + H2O + CO2 (R01373, EC 4.2.1.51). Catalysed by prephenate dehydratase: D1868_01805.
(3) Phenylpyruvate => L-Phenylalanine. L-Phenylalanine + 2-Oxoglutarate <=> Phenylpyruvate + L-Glutamate (R00694, EC 2.6.1.1, 2.6.1.9). Catalysed by aspartate aminotransferase: D1868_04600; histidinol-phosphate aminotransferase: D1868_02750, hisC.

## Tyrosine biosynthesis, chorismate => HPP => tyrosine (module M00025, partly present)
(1) Chorismate => Prephenate. Reaction R01715 (D1868_08220), as in step 1 of module M00024.
(2) Prephenate => 3-(4-Hydroxyphenyl)pyruvate. Prephenate + NAD+ <=> 3-(4-Hydroxyphenyl)pyruvate + CO2 + NADH + H+ (R01728, EC 1.3.1.12). Catalysed by chorismate mutase / prephenate dehydrogenase: D1868_08220.
(3) 3-(4-Hydroxyphenyl)pyruvate => L-Tyrosine. L-Tyrosine + 2-Oxoglutarate <=> 3-(4-Hydroxyphenyl)pyruvate + L-Glutamate (R00734, EC 2.6.1.1, 2.6.1.9). Catalysed by aspartate aminotransferase: D1868_04600; histidinol-phosphate aminotransferase: D1868_02750, hisC.

## Pentose phosphate pathway, non-oxidative phase, fructose-6P => ribose-5P (module M00007, partly present)
(1) D-Fructose 6-phosphate + D-Glyceraldehyde 3-phosphate <=> D-Erythrose 4-phosphate + D-Xylulose 5-phosphate (R01067, EC 2.2.1.1). Catalysed by transketolase: D1868_08210, D1868_08215.
(2) D-Erythrose 4-phosphate + D-Fructose 6-phosphate <=> Sedoheptulose 7-phosphate + D-Glyceraldehyde 3-phosphate. Reaction R08575. No gene is listed for this step.
(3) Sedoheptulose 7-phosphate + D-Glyceraldehyde 3-phosphate <=> D-Ribose 5-phosphate + D-Xylulose 5-phosphate (R01641, EC 2.2.1.1). Catalysed by transketolase: D1868_08210, D1868_08215.
(4) D-Xylulose 5-phosphate <=> D-Ribulose 5-phosphate. Reaction R01529. No gene is listed for this step.
(5) D-Ribulose 5-phosphate <=> D-Ribose 5-phosphate. Reaction R01056 (rpiA), as in step 3 of module M00580.

## Isoleucine biosynthesis, pyruvate => 2-oxobutanoate (module M00535, partly present)
(1) Pyruvate => (R)-2-Methylmalate. Reaction R07399. No gene is listed for this step.
(2) (R)-2-Methylmalate => 2-Methylmaleate. (R)-2-Methylmalate <=> 2-Methylmaleate + H2O (R03896, EC 4.2.1.35). Catalysed by 3-isopropylmalate/(R)-2-methylmalate dehydratase large subunit: D1868_01140; 3-isopropylmalate/(R)-2-methylmalate dehydratase small subunit: D1868_01135.
(3) 2-Methylmaleate => D-erythro-3-Methylmalate. 2-Methylmaleate + H2O <=> D-erythro-3-Methylmalate (R03898, EC 4.2.1.35). Catalysed by 3-isopropylmalate/(R)-2-methylmalate dehydratase large subunit: D1868_01140; 3-isopropylmalate/(R)-2-methylmalate dehydratase small subunit: D1868_01135.
(4) D-erythro-3-Methylmalate => 2-Oxobutanoate. 2-Oxobutanoate + CO2 + NADH + H+ <=> D-erythro-3-Methylmalate + NAD+ (R00994, EC 1.1.1.85). Catalysed by 3-isopropylmalate dehydrogenase: D1868_02210.

## Further reactions
- L-Aspartate 4-semialdehyde => (2S,4S)-4-Hydroxy-2,3,4,5-tetrahydrodipicolinate. L-Aspartate 4-semialdehyde + Pyruvate <=> (2S,4S)-4-Hydroxy-2,3,4,5-tetrahydrodipicolinate + H2O (R10147, EC 4.3.3.7). Catalysed by 4-hydroxy-tetrahydrodipicolinate synthase: D1868_00560.
- N-Succinyl-LL-2,6-diaminoheptanedioate => LL-2,6-Diaminoheptanedioate. N-Succinyl-LL-2,6-diaminoheptanedioate + H2O <=> Succinate + LL-2,6-Diaminoheptanedioate (R02734, EC 3.5.1.18). Catalysed by succinyl-diaminopimelate desuccinylase: D1868_05610.
- L-Threonine => 2-Oxobutanoate. L-Threonine <=> 2-Oxobutanoate + Ammonia (R00996, EC 4.3.1.19). Catalysed by threonine dehydratase: D1868_01810.
- L-Methionine => S-Adenosyl-L-methionine. Orthophosphate + Diphosphate + S-Adenosyl-L-methionine <=> ATP + L-Methionine + H2O (R00177, EC 2.5.1.6). Catalysed by S-adenosylmethionine synthetase: D1868_00950.
- D-Fructose 1,6-bisphosphate <=> D-Glyceraldehyde 3-phosphate. D-Fructose 1,6-bisphosphate <=> Glycerone phosphate + D-Glyceraldehyde 3-phosphate (R01068, EC 4.1.2.13). Catalysed by fructose 1,6-bisphosphate aldolase/phosphatase: D1868_01925; fructose-bisphosphate aldolase, class I: D1868_08650.
- (S)-1-Pyrroline-5-carboxylate => L-Proline. L-Proline + NADP+ <=> (S)-1-Pyrroline-5-carboxylate + NADPH + H+ (R01251, EC 1.5.1.2). Catalysed by pyrroline-5-carboxylate reductase: D1868_01270.
- 3-Phospho-D-glycerate <=> 3-Phosphonooxypyruvate. 3-Phospho-D-glycerate + NAD+ <=> 3-Phosphonooxypyruvate + NADH + H+ (R01513, EC 1.1.1.95). Catalysed by D-3-phosphoglycerate dehydrogenase / 2-oxoglutarate reductase: D1868_04640.
- L-Arogenate => L-Phenylalanine. L-Arogenate <=> L-Phenylalanine + H2O + CO2 (R00691, EC 4.2.1.51). Catalysed by prephenate dehydratase: D1868_01805.
- D-Ribose 5-phosphate => 5-Phospho-alpha-D-ribose 1-diphosphate. ATP + D-Ribose 5-phosphate <=> AMP + 5-Phospho-alpha-D-ribose 1-diphosphate (R01049, EC 2.7.6.1). Catalysed by ribose-phosphate pyrophosphokinase: D1868_00240.
- 3-Methyl-2-oxobutanoic acid => alpha-Isopropylmalate. alpha-Isopropylmalate + CoA <=> Acetyl-CoA + 3-Methyl-2-oxobutanoic acid + H2O (R01213, EC 2.3.3.13). Catalysed by 2-isopropylmalate synthase: lysS (D1868_04305), D1868_07870, D1868_08950.
- alpha-Isopropylmalate => (2R,3S)-3-Isopropylmalate. (2R,3S)-3-Isopropylmalate <=> alpha-Isopropylmalate (R10170, EC 4.2.1.33). Catalysed by 3-isopropylmalate/(R)-2-methylmalate dehydratase large subunit: D1868_01140; 3-isopropylmalate/(R)-2-methylmalate dehydratase small subunit: D1868_01135.
- (2R,3S)-3-Isopropylmalate => 4-Methyl-2-oxopentanoate. (2R,3S)-3-Isopropylmalate + NAD+ <=> 4-Methyl-2-oxopentanoate + CO2 + NADH + H+ (R10052, EC 1.1.1.85). Catalysed by 3-isopropylmalate dehydrogenase: D1868_02210.
- L-Aspartate <=> Oxaloacetate. L-Aspartate + 2-Oxoglutarate <=> Oxaloacetate + L-Glutamate (R00355, EC 2.6.1.1). Catalysed by aspartate aminotransferase: D1868_04600.
- L-Glutamate => L-Glutamine. ATP + L-Glutamate + Ammonia <=> ADP + Orthophosphate + L-Glutamine (R00253, EC 6.3.1.2). Catalysed by glutamine synthetase: glnA (D1868_02895), D1868_05905, D1868_08020.
- Glycine <=> L-Serine. 5,10-Methylenetetrahydrofolate + Glycine + H2O <=> Tetrahydrofolate + L-Serine (R00945, EC 2.1.2.1). Catalysed by glycine hydroxymethyltransferase: D1868_04875.
- L-Serine => Pyruvate. L-Serine <=> Pyruvate + Ammonia (R00220, EC 4.3.1.19). Catalysed by threonine dehydratase: D1868_01810.
- (S)-1-Pyrroline-5-carboxylate => L-Proline. L-Proline + NAD+ <=> (S)-1-Pyrroline-5-carboxylate + NADH + H+ (R01248, EC 1.5.1.2). Catalysed by pyrroline-5-carboxylate reductase: D1868_01270.
- L-Histidinol => L-Histidine. L-Histidinol + 2 NAD+ + H2O <=> L-Histidine + 2 NADH + 2 H+ (R01158, EC 1.1.1.23). Catalysed by histidinol dehydrogenase: hisD.

## Modules complete in this genome
- Shikimate pathway, phosphoenolpyruvate + erythrose-4P => chorismate (M00022)
- Tryptophan biosynthesis, chorismate => tryptophan (M00023)
- Lysine biosynthesis, mediated by LysW, 2-aminoadipate => lysine (M00031)
- Citrate cycle, first carbon oxidation, oxaloacetate => 2-oxoglutarate (M00010)
- Glycolysis, core module involving three-carbon compounds (M00002)
- PRPP biosynthesis, ribose-5P => PRPP (M00005)
- Threonine biosynthesis, aspartate => homoserine => threonine (M00018)
- Ornithine biosynthesis, mediated by LysW, glutamate => ornithine (M00763)
- Pentose phosphate pathway, archaea, fructose-6P => ribose-5P (M00580)
- Leucine biosynthesis, 2-oxoisovalerate => 2-oxoisocaproate (M00432)
- Arginine biosynthesis, ornithine => arginine (M00844)
